Glyoxylate and dicarboxylate metabolism in Saccharomyces cerevisiae S288C
Subsystem of The Consensus Genome-Scale Metabolic Model of Yeast (hongzhonglu/digital_cell_course), a genome-scale metabolic model of Saccharomyces cerevisiae S288C. It holds 7 reactions and 3 genes.

reaction | equation | compartment | EC | gene rule | PMID
r_0255: catalase | 2 hydrogen peroxide → 2 H2O + oxygen | cytoplasm | 1.11.1.6 | CTT1 | 3536508
r_4164: oxalate:CoA ligase (AMP-forming) | ATP + coenzyme A + Oxalate ⇌ AMP + diphosphate + Oxalyl-CoA | peroxisome | 6.-.-.- | PCS60 | -
r_4350: 2-phosphoglycolate phosphohydrolase | H2O + 2-phosphoglycolate → phosphate + glycolate | cytoplasm | 3.1.3.18 | - | -
r_4315: Glycolate:NAD+ oxidoreductase | NAD + glycolate ⇌ glyoxylate + H+ + NADH | cytoplasm | 1.1.1.26 | GOR1 | -
r_4410: 3-oxalomalate glyoxylate-lyase (oxaloacetate-forming) | 3-oxalomalate(3-) ⇌ glyoxylate + oxaloacetate | cytoplasm | 4.1.3.13 | - | -
r_4571: seed:rxn00681 | coenzyme A + H+ + 2-hydroxyglutarate ⇌ glyoxylate + H2O + propionyl-CoA | cytoplasm | - | - | -
r_4582: malate/beta-methylmalate synthase | glyoxylate + H2O + propionyl-CoA → coenzyme A + H+ + (2R,3S)-3-methylmalate | cytoplasm | 2.3.3.- | - | -